4 hydroxyphenylacetate catabolism in an organism or community that the file does not name
Subsystem of SRR9206270.asm1 (Gibbons-Lab/2021_microbiome_course_data), a genome-scale metabolic model of an organism or community that the file does not name. It holds 5 reactions and 1 gene.
The model file names no subsystems; reactions are grouped by the subsystem or pathway that their identifiers have in BiGG, VMH, KEGG or MetaCyc, so a group may be only a fragment of its pathway.

1. 4 hydroxyphenylacetate 3 monooxygenase FADH2, EC 1.14.14.9
   4-Hydroxyphenylacetate + Flavin adenine dinucleotide reduced + O2 → 3-4-Dihydroxyphenylacetate + Flavin adenine dinucleotide oxidized + H2O  (cytosol)
   MetaNetX MNXR95018

2. 3 4 dihydroxyphenylacetate 2 3 dioxygenase, EC 1.13.11.15
   3-4-Dihydroxyphenylacetate + O2 → 2-Hydroxy-5-carboxymethylmuconate-Semialdehyde + H+  (cytosol)
   Rhea 15633, 15634; KEGG R03303; MetaNetX MNXR94835

3. 4 carboxy 2 hydroxymuconate 6 semialdehyde dehydrogenase, EC 1.1.1.312, 1.2.1.60
   2-Hydroxy-5-carboxymethylmuconate-Semialdehyde + H2O + Nicotinamide adenine dinucleotide → 5-Carboxymethyl-2-hydroxymuconate + 2 H+ + Nicotinamide adenine dinucleotide - reduced  (cytosol)
   Rhea 15681, 15682; KEGG R04418; MetaNetX MNXR94997

4. 5 carboxymethyl 2 hydroxymuconate delta isomerase, EC 5.3.3.10
   5-Carboxymethyl-2-hydroxymuconate → 5-Carboxy-2-oxohept-3-enedioate  (cytosol)
   KEGG R04379; MetaNetX MNXR142618

5. 5 carboxy 2 oxohept 3 enedioate decarboxylation
   5-Carboxy-2-oxohept-3-enedioate + H+ → 2-Hydroxyhepta-2-4-dienedioate + CO2  (cytosol)
   Genes: k141_50_71
   MetaNetX MNXR142617